KBase model GCF_000007485.1: Glycerophospholipid metabolism
Organism: Tropheryma whipplei str. Twist
29 reactions and 4 genes.
The model file names no subsystems; reactions are grouped by the subsystem or pathway that their identifiers have in BiGG, VMH, KEGG or MetaCyc, so a group may be only a fragment of its pathway.

1. 1-tetradecanoyl-sn-glycerol 3-phosphate O-acyltransferase (n-C14:0) (rxn08084_c0), EC 2.3.1.51
   H+ + Myristoyl-ACP + 1-tetradecanoyl-sn-glycerol 3-phosphate -> ACP + 1,2-ditetradecanoyl-sn-glycerol 3-phosphate  (cytosol)
   Genes: TWT_RS01330

2. CDP-diacylglycerol synthetase (n-C14:0) (rxn08307_c0), EC 2.7.7.41
   CTP + 1,2-ditetradecanoyl-sn-glycerol 3-phosphate <-> PPi + H+ + CDP-1,2-ditetradecanoylglycerol  (cytosol)
   Genes: TWT_RS02555

3. Phosphatidylglycerol synthase (n-C14:0) (rxn09109_c0), EC 2.7.8.5
   Glycerol-3-phosphate + CDP-1,2-ditetradecanoylglycerol <-> CMP + Phosphatidylglycerophosphate ditetradecanoyl  (cytosol)
   Genes: TWT_RS03475

4. sn-Glycerol-3-phosphate:NADP+ 2-oxidoreductase (rxn00612_c0), EC 1.1.1.94
   NADP + Glycerol-3-phosphate <-> NADPH + H+ + Glycerone-phosphate  (cytosol)
   Genes: TWT_RS02885

5. sn-Glycerol-3-phosphate:NAD+ 2-oxidoreductase (rxn00611_c0), EC 1.1.1.8, 1.1.1.94
   NAD + Glycerol-3-phosphate <-> NADH + H+ + Glycerone-phosphate  (cytosol)
   Genes: TWT_RS02885

6. 1-tetradecanoyl-sn-glycerol 3-phosphate O-acyltransferase (n-C12:0) (rxn08083_c0), EC 2.3.1.51
   H+ + Dodecanoyl-ACP + 1-dodecanoyl-sn-glycerol 3-phosphate -> ACP + 1,2-didodecanoyl-sn-glycerol 3-phosphate  (cytosol)
   Genes: TWT_RS01330

7. CDP-diacylglycerol synthetase (n-C12:0) (rxn08306_c0), EC 2.7.7.41
   CTP + 1,2-didodecanoyl-sn-glycerol 3-phosphate <-> PPi + H+ + CDP-1,2-didodecanoylglycerol  (cytosol)
   Genes: TWT_RS02555

8. Phosphatidylglycerol synthase (n-C12:0) (rxn09108_c0), EC 2.7.8.5
   Glycerol-3-phosphate + CDP-1,2-didodecanoylglycerol <-> CMP + Phosphatidylglycerophosphate didodecanoyl  (cytosol)
   Genes: TWT_RS03475

9. 1-hexadecanoyl-sn-glycerol 3-phosphate O-acyltransferase (n-C16:0) (rxn08086_c0), EC 2.3.1.51
   H+ + Palmitoyl-ACP + 1-hexadecanoyl-sn-glycerol 3-phosphate -> ACP + 1,2-dihexadecanoyl-sn-glycerol 3-phosphate  (cytosol)
   Genes: TWT_RS01330

10. CDP-diacylglycerol synthetase (n-C16:0) (rxn08309_c0), EC 2.7.7.41
   CTP + 1,2-dihexadecanoyl-sn-glycerol 3-phosphate <-> PPi + H+ + CDP-1,2-dihexadecanoylglycerol  (cytosol)
   Genes: TWT_RS02555

11. Phosphatidylglycerol synthase (n-C16:0) (rxn09111_c0), EC 2.7.8.5
   Glycerol-3-phosphate + CDP-1,2-dihexadecanoylglycerol <-> CMP + Phosphatidylglycerophosphate dihexadecanoyl  (cytosol)
   Genes: TWT_RS03475

12. 1-tetradec-7-enoyl-sn-glycerol 3-phosphate O-acyltransferase (n-C14:1) (rxn08085_c0), EC 2.3.1.51
   H+ + Tetradecenoyl-ACP + 1-tetradec-7-enoyl-sn-glycerol 3-phosphate -> ACP + 1,2-ditetradec-7-enoyl-sn-glycerol 3-phosphate  (cytosol)
   Genes: TWT_RS01330

13. CDP-diacylglycerol synthetase (n-C14:1) (rxn08308_c0), EC 2.7.7.41
   CTP + 1,2-ditetradec-7-enoyl-sn-glycerol 3-phosphate <-> PPi + H+ + CDP-1,2-ditetradec-7-enoylglycerol  (cytosol)
   Genes: TWT_RS02555

14. Phosphatidylglycerol synthase (n-C14:1) (rxn09110_c0), EC 2.7.8.5
   Glycerol-3-phosphate + CDP-1,2-ditetradec-7-enoylglycerol <-> CMP + Phosphatidylglycerophosphate ditetradec-7-enoyl  (cytosol)
   Genes: TWT_RS03475

15. 1-octadec-7-enoyl-sn-glycerol 3-phosphate O-acyltransferase (n-C18:1) (rxn08089_c0), EC 2.3.1.51
   H+ + Octadecenoyl-ACP + 1-octadec-11-enoyl-sn-glycerol 3-phosphate -> ACP + 1,2-dioctadec-11-enoyl-sn-glycerol 3-phosphate  (cytosol)
   Genes: TWT_RS01330

16. CDP-diacylglycerol synthetase (n-C18:1) (rxn08312_c0), EC 2.7.7.41
   CTP + 1,2-dioctadec-11-enoyl-sn-glycerol 3-phosphate <-> PPi + H+ + CDP-1,2-dioctadec-11-enoylglycerol  (cytosol)
   Genes: TWT_RS02555

17. Phosphatidylglycerol synthase (n-C18:1) (rxn09114_c0), EC 2.7.8.5
   Glycerol-3-phosphate + CDP-1,2-dioctadec-11-enoylglycerol <-> CMP + Phosphatidylglycerophosphate dioctadec-11-enoyl  (cytosol)
   Genes: TWT_RS03475

18. 1-hexadec-7-enoyl-sn-glycerol 3-phosphate O-acyltransferase (n-C16:1) (rxn08087_c0), EC 2.3.1.51
   H+ + Hexadecenoyl-ACP + 1-hexadec-9-enoyl-sn-glycerol 3-phosphate -> ACP + 1,2-dihexadec-9-enoyl-sn-glycerol 3-phosphate  (cytosol)
   Genes: TWT_RS01330

19. CDP-diacylglycerol synthetase (n-C16:1) (rxn08310_c0), EC 2.7.7.41
   CTP + 1,2-dihexadec-9-enoyl-sn-glycerol 3-phosphate <-> PPi + H+ + CDP-1,2-dihexadec-9-enoylglycerol  (cytosol)
   Genes: TWT_RS02555

20. Phosphatidylglycerol synthase (n-C16:1) (rxn09112_c0), EC 2.7.8.5
   Glycerol-3-phosphate + CDP-1,2-dihexadec-9-enoylglycerol <-> CMP + Phosphatidylglycerophosphate dihexadec-9-enoyl  (cytosol)
   Genes: TWT_RS03475

21. glycerol-3-phosphate acyltransferase (C18:0) (rxn08551_c0), EC 2.3.1.15
   H+ + Glycerol-3-phosphate + Octadecanoyl-ACP -> ACP + 1-octadecanoyl-sn-glycerol 3-phosphate  (cytosol)

22. 1-octadecanoyl-sn-glycerol 3-phosphate O-acyltransferase (n-C18:0) (rxn08088_c0), EC 2.3.1.51
   2 H+ + Octadecanoyl-ACP + 1-octadecanoyl-sn-glycerol 3-phosphate -> ACP + 1,2-dioctadecanoyl-sn-glycerol 3-phosphate  (cytosol)
   Genes: TWT_RS01330

23. CDP-diacylglycerol synthetase (n-C18:0) (rxn08311_c0), EC 2.7.7.41
   CTP + 1,2-dioctadecanoyl-sn-glycerol 3-phosphate <-> PPi + H+ + CDP-1,2-dioctadecanoylglycerol  (cytosol)
   Genes: TWT_RS02555

24. Phosphatidylglycerol synthase (n-C18:0) (rxn09113_c0), EC 2.7.8.5
   Glycerol-3-phosphate + CDP-1,2-dioctadecanoylglycerol <-> CMP + Phosphatidylglycerophosphate dioctadecanoyl  (cytosol)
   Genes: TWT_RS03475

25. phosphatidylglycerol phosphate phosphatase (n-C18:0) (rxn09106_c0), EC 3.1.3.27
   H2O + Phosphatidylglycerophosphate dioctadecanoyl -> Phosphate + H+ + Phosphatidylglycerol dioctadecanoyl  (cytosol)

26. Phosphatidylserine syntase (n-C18:0) (rxn09210_c0), EC 2.7.8.8
   L-Serine + CDP-1,2-dioctadecanoylglycerol -> CMP + 2 H+ + phosphatidylserine dioctadecanoyl  (cytosol)

27. Phosphatidylserine decarboxylase (n-C18:0) (rxn09202_c0), EC 4.1.1.65
   2 H+ + phosphatidylserine dioctadecanoyl -> CO2 + phosphatidylethanolamine dioctadecanoyl  (cytosol)

28. Phosphatidate phosphatase (n-C18:0) (rxn09067_c0), EC 3.1.3.4
   H2O + 1,2-dioctadecanoyl-sn-glycerol 3-phosphate -> Phosphate + H+ + 1,2-Diacyl-sn-glycerol dioctadecanoyl  (cytosol)

29. CTP:sn-glycerol-3-phosphate cytidylyltransferase (rxn00621_c0), EC 2.7.7.39
   CTP + Glycerol-3-phosphate -> PPi + CDPglycerol  (cytosol)

Genes: TWT_RS01330, TWT_RS02555, TWT_RS02885, TWT_RS03475